Organism: Rattus norvegicus
Category: Metabolic

Summary:
A triglyceride (TG, triacylglycerol, TAG, or triacylglyceride) is an ester derived from glycerol and three fatty acids. Triglycerides are the main constituents of body fat in humans and other animals, as well as vegetable fat. They are also present in the blood to enable the bidirectional transference of adipose fat and blood glucose from the liver, and are a major component of human skin oils (Wikipedia). De novo biosynthesis of triglycerides is also known as the phosphatidic acid pathway, and it is mainly associated with the liver and adipose tissue. All membrane-localized enzymes are coloured dark green in the image. First, dihydroxyacetone phosphate (or glycerone phosphate) from glycolysis is used by the cytosolic enzyme glycerol-3-phosphate dehydrogenase [NAD(+)] to synthesize sn-glycerol 3-phosphate. Second, the mitochondrial outer membrane enzyme glycerol-3-phosphate acyltransferase esterifies an acyl-group to the sn-1 position of sn-glycerol 3-phosphate to form 1-acyl-sn-glycerol 3-phosphate (lysophosphatidic acid or LPA). The next three steps are localized to the endoplasmic reticulum membrane. The enzyme 1-acyl-sn-glycerol-3-phosphate acyltransferase converts LPA into phosphatidic acid (1,2-diacyl-sn-glycerol 3-phosphate) by esterifying an acyl-group to the sn-2 position of the glycerol backbone. Next, magnesium-dependent phosphatidate phosphatase catalyzes the conversion of phosphatidic acid into diacylglycerol. Last, the enzyme diacylglycerol O-acyltransferase synthesizes triacylglycerol from diacylglycerol and a fatty acyl-CoA.

Proteins:
Glycerol-3-phosphate dehydrogenase [NAD(+)] (Gpd1l, D3ZAP9); Glycerol-3-phosphate acyltransferase 2, mitochondrial (Gpat2, D3ZI76); 1-acylglycerol-3-phosphate O-acyltransferase 1; Lipin 2; Diacylglycerol O-acyltransferase 1 (Dgat1, Q9ERM3)

Metabolites:
Coenzyme A; DG(18:1(11Z)/18:1(9Z)/0:0); Dihydroxyacetone phosphate; Glycerol 3-phosphate; Hydrogen Ion; LPA(18:1(11Z)/0:0); NAD; NADH; Oleoyl-CoA; Osbondoyl-CoA; PA(18:1(11Z)/18:1(9Z)); Phosphate; TG(18:1(11Z)/18:1(9Z)/22:5(4Z,7Z,10Z,13Z,16Z)); Water; cis-Vaccenoyl-CoA

Reactions:
1. NADH + Dihydroxyacetone phosphate + Hydrogen Ion => NAD + Glycerol 3-phosphate; catalysed by Glycerol-3-phosphate dehydrogenase [NAD(+)], cytoplasmic (Gpd1l)
2. Glycerol 3-phosphate + cis-Vaccenoyl-CoA => Coenzyme A + LPA(18:1(11Z)/0:0); catalysed by Glycerol-3-phosphate acyltransferase 2, mitochondrial (Gpat2)
3. Transport: LPA(18:1(11Z)/0:0) [Mitochondrial Outer Membrane] => LPA(18:1(11Z)/0:0) [Endoplasmic Reticulum Membrane]
4. Oleoyl-CoA + LPA(18:1(11Z)/0:0) => Coenzyme A + PA(18:1(11Z)/18:1(9Z)); catalysed by 1-acylglycerol-3-phosphate O-acyltransferase 1
5. Water + PA(18:1(11Z)/18:1(9Z)) => DG(18:1(11Z)/18:1(9Z)/0:0) + Phosphate; catalysed by Lipin 2
6. Osbondoyl-CoA + DG(18:1(11Z)/18:1(9Z)/0:0) => Coenzyme A + TG(18:1(11Z)/18:1(9Z)/22:5(4Z,7Z,10Z,13Z,16Z)); catalysed by Diacylglycerol O-acyltransferase (Dgat1)

Linked pathways:
Glycolysis via Dihydroxyacetone phosphate

Pathway: De Novo Triacylglycerol Biosynthesis TG(18:1(11Z)/18:1(9Z)/22:5(4Z,7Z,10Z,13Z,16Z)) (SMP0090158, PW091178)